Reactions with no subsystem in [Clostridium] cellulosi CS-4-4 (part 1 of 13)
Subsystem of communityA_1367212_3_modelXA_525362_3_model (LuisSoares/MMinte), a genome-scale metabolic model of [Clostridium] cellulosi CS-4-4. It holds 2024 reactions and 1458 genes.

1. N Acyl L aspartate amidohydrolase (modelA_rxn00390_c0)
   H2O + N Acyl L aspartate <=> L Aspartate + Carboxylic acid  (cytosol_0)
   Genes: fig|1367212.3.peg.4370

2. RXN0 6987c (modelA_rxn12637_c0)
   H2O + gly asp L <=> Glycine + L Aspartate  (cytosol_0)
   Genes: ((fig|1367212.3.peg.1106) or (fig|1367212.3.peg.3003)) or ((fig|1367212.3.peg.4205) or (fig|1367212.3.peg.2518)) or (fig|1367212.3.peg.781) or (fig|1367212.3.peg.781)

3. Gly Phe aminopeptidase (modelA_rxn12846_c0)
   H2O + Gly Phe <=> Glycine + L Phenylalanine  (cytosol_0)
   Genes: ((fig|1367212.3.peg.1106) or (fig|1367212.3.peg.3003)) or ((fig|1367212.3.peg.4205) or (fig|1367212.3.peg.2518)) or (fig|1367212.3.peg.781) or (fig|1367212.3.peg.781)

4. RXN0 6977c (modelA_rxn12641_c0)
   H2O + L alanylglycine <=> Glycine + L Alanine  (cytosol_0)
   Genes: ((fig|1367212.3.peg.1106) or (fig|1367212.3.peg.3003)) or ((fig|1367212.3.peg.4205) or (fig|1367212.3.peg.2518)) or (fig|1367212.3.peg.781) or (fig|1367212.3.peg.781)

5. 5 10 Methylenetetrahydrofolate glycine hydroxymethyltransferase (modelA_rxn00692_c0)
   H2O + Glycine + 5 10 Methylenetetrahydrofolate <=> L Serine + Tetrahydrofolate  (cytosol_0)
   Genes: (fig|1367212.3.peg.3284) or (fig|1367212.3.peg.4091)

6. acetyl CoA L serine O acetyltransferase (modelA_rxn00423_c0)
   Acetyl CoA + L Serine => CoA + O Acetyl L serine  (cytosol_0)
   Genes: (fig|1367212.3.peg.3147) or (fig|1367212.3.peg.2742)

7. O3 acetyl L serine thiosulfate 2 amino 2 carboxyethyltransferase reducing L cysteine forming (modelA_rxn05733_c0)
   H2S2O3 + O Acetyl L serine + trdrd => Acetate + H + Sulfite + L Cysteine + trdox  (cytosol_0)
   Genes: (fig|1367212.3.peg.3970) or (fig|1367212.3.peg.3131) or (fig|1367212.3.peg.3158)

8. N Acetyl beta alanine amidohydrolase (modelA_rxn00658_c0)
   H2O + N Acetyl beta alanine <=> Acetate + beta Alanine  (cytosol_0)
   Genes: (fig|1367212.3.peg.946) or (fig|1367212.3.peg.3946) or (fig|1367212.3.peg.4759) or (fig|1367212.3.peg.3692)

9. ATP acetate phosphotransferase (modelA_rxn00225_c0)
   ATP + Acetate <=> ADP + Acetylphosphate  (cytosol_0)
   Genes: (fig|1367212.3.peg.853) or (fig|1367212.3.peg.3547)

10. acetyl CoA phosphate acetyltransferase (modelA_rxn00173_c0)
   Phosphate + Acetyl CoA <=> CoA + Acetylphosphate  (cytosol_0)
   Genes: fig|1367212.3.peg.3546

11. N Acetyl L aspartate amidohydrolase (modelA_rxn00345_c0)
   H2O + N Acetyl L aspartate <=> Acetate + L Aspartate  (cytosol_0)
   Genes: fig|1367212.3.peg.4370

12. N Acetyl D glucosamine 6 phosphate amidohydrolase (modelA_rxn01484_c0)
   H2O + N Acetyl D glucosamine 6 phosphate <=> Acetate + D Glucosamine phosphate  (cytosol_0)
   Genes: (fig|1367212.3.peg.946) or (fig|1367212.3.peg.3946) or (fig|1367212.3.peg.4759) or (fig|1367212.3.peg.3692)

13. O Acetyl L homoserine succinate lyase adding cysteine (modelA_rxn02302_c0)
   L Cysteine + O Acetyl L homoserine <=> Acetate + H + Cystathionine  (cytosol_0)
   Genes: fig|1367212.3.peg.3968

14. O3 Acetyl L serine acetate lyase adding 3 4 dihydroxypyridin 1 yl (modelA_rxn02862_c0)
   O Acetyl L serine + 3 4 Dihydroxypyridine <=> Acetate + 2 H + 3 3 4 Dihydroxypyridin 1 yl L alanine  (cytosol_0)
   Genes: fig|1367212.3.peg.4916

15. L Serine hydro lyase adding homocysteine (modelA_rxn00953_c0)
   L Serine + Homocysteine <=> H2O + Cystathionine  (cytosol_0)
   Genes: (fig|1367212.3.peg.2847) or (fig|1367212.3.peg.2847)

16. R02508 (modelA_rxn01816_c0)
   Succinate + H + Cystathionine <=> L Cysteine + O Succinyl L homoserine  (cytosol_0)
   Genes: fig|1367212.3.peg.3968

17. 4 Phosphopantothenate L cysteine ligase (modelA_rxn09177_c0)
   CTP + L Cysteine + 4 phosphopantothenate => PPi + CMP + 2 H + R 4 Phosphopantothenoyl L cysteine  (cytosol_0)
   Genes: (fig|1367212.3.peg.147) or (fig|1367212.3.peg.148)

18. N R 4 Phosphopantothenoyl L cysteine carboxy lyase (modelA_rxn02341_c0)
   H + R 4 Phosphopantothenoyl L cysteine => CO2 + Phosphopantetheine  (cytosol_0)
   Genes: (fig|1367212.3.peg.147) and ((fig|1367212.3.peg.147) or (fig|1367212.3.peg.148))

19. ATP pantetheine 4 phosphate adenylyltransferase (modelA_rxn02175_c0)
   ATP + Phosphopantetheine <=> PPi + Dephospho CoA  (cytosol_0)
   Genes: (fig|1367212.3.peg.4077) or (fig|1367212.3.peg.885)

20. ATP dephospho CoA 3 phosphotransferase (modelA_rxn00100_c0)
   ATP + Dephospho CoA => ADP + CoA + H  (cytosol_0)
   Genes: (fig|1367212.3.peg.4613) or (fig|1367212.3.peg.2560)

21. ATP 3 dephospho CoA 5 triphosphoribosyltransferase (modelA_rxn09320_c0)
   ATP + Dephospho CoA <=> Adenine + 2 5 triphosphoribosyl 3 dephospho CoA  (cytosol_0)
   Genes: (fig|1367212.3.peg.930) or (fig|1367212.3.peg.56) or (fig|1367212.3.peg.1044)

22. Methylthioadenosine methylthioribohydrolase (modelA_rxn01021_c0)
   H2O + 5 Methylthioadenosine <=> Adenine + 5 Methylthio D ribose  (cytosol_0)
   Genes: ((fig|1367212.3.peg.586) or (fig|1367212.3.peg.3314) or (fig|1367212.3.peg.2208)) and ((fig|1367212.3.peg.586) or (fig|1367212.3.peg.3314) or (fig|1367212.3.peg.2208))

23. S Adenosyl L homocysteine homocysteinylribohydrolase (modelA_rxn00143_c0)
   H2O + S Adenosyl homocysteine <=> Adenine + S Ribosylhomocysteine  (cytosol_0)
   Genes: ((fig|1367212.3.peg.586) or (fig|1367212.3.peg.3314) or (fig|1367212.3.peg.2208)) and ((fig|1367212.3.peg.586) or (fig|1367212.3.peg.3314) or (fig|1367212.3.peg.2208))

24. Adenosine ribohydrolase (modelA_rxn00927_c0)
   H2O + Adenosine <=> D Ribose + Adenine  (cytosol_0)
   Genes: fig|1367212.3.peg.2413

25. D ribose aldose ketose isomerase (modelA_rxn00798_c0)
   D Ribose <=> D Ribulose  (cytosol_0)
   Genes: (fig|1367212.3.peg.3926) or (fig|1367212.3.peg.2172)

26. ATP D ribulose 5 phosphotransferase (modelA_rxn01114_c0)
   ATP + D Ribulose <=> ADP + H + D Ribulose5 phosphate  (cytosol_0)
   Genes: ((fig|1367212.3.peg.4749) or (fig|1367212.3.peg.1823)) or ((fig|1367212.3.peg.2150) or (fig|1367212.3.peg.5193))

27. D arabinose 5 phosphate aldose ketose isomerase (modelA_rxn01117_c0)
   D Arabinose5 phosphate <=> D Ribulose5 phosphate  (cytosol_0)
   Genes: fig|1367212.3.peg.1587

28. D ribose 5 phosphate aldose ketose isomerase (modelA_rxn00777_c0)
   ribose 5 phosphate <=> D Ribulose5 phosphate  (cytosol_0)
   Genes: (fig|1367212.3.peg.931) or (fig|1367212.3.peg.3386) or (fig|1367212.3.peg.1045)

29. D Ribulose 5 phosphate 3 epimerase (modelA_rxn01116_c0)
   D Ribulose5 phosphate <=> D Xylulose5 phosphate  (cytosol_0)
   Genes: ((fig|1367212.3.peg.3213) or (fig|1367212.3.peg.3880)) or ((fig|1367212.3.peg.4458) or (fig|1367212.3.peg.1743))

30. ATP D xylulose 5 phosphotransferase (modelA_rxn01199_c0)
   ATP + D Lyxulose <=> ADP + H + D Xylulose5 phosphate  (cytosol_0)
   Genes: (fig|1367212.3.peg.3217) or (fig|1367212.3.peg.3391) or (fig|1367212.3.peg.4668) or (fig|1367212.3.peg.1389)

31. L ribulose 5 phosphate 4 epimerase (modelA_rxn04082_c0)
   L ribulose 5 phosphate <=> D Xylulose5 phosphate  (cytosol_0)
   Genes: ((fig|1367212.3.peg.4750) or (fig|1367212.3.peg.1822)) or (fig|1367212.3.peg.1549)

32. D Fructose 6 phosphate D glyceraldehyde 3 phosphate glycolaldehyde transferase (modelA_rxn00785_c0)
   D fructose 6 phosphate + Glyceraldehyde3 phosphate <=> D Xylulose5 phosphate + D Erythrose4 phosphate  (cytosol_0)
   Genes: ((fig|1367212.3.peg.3272) or (fig|1367212.3.peg.3385) or (fig|1367212.3.peg.2331) or (fig|1367212.3.peg.3182) or (fig|1367212.3.peg.2224) or (fig|1367212.3.peg.5371) or (fig|1367212.3.peg.4519)) or ((fig|1367212.3.peg.2330) or (fig|1367212.3.peg.3384) or (fig|1367212.3.peg.5325) or (fig|1367212.3.peg.3183) or (fig|1367212.3.peg.2225) or (fig|1367212.3.peg.3273) or (fig|1367212.3.peg.4520))

33. Sedoheptulose 7 phosphate D glyceraldehyde 3 phosphate glycolaldehyde transferase (modelA_rxn01200_c0)
   Glyceraldehyde3 phosphate + Sedoheptulose7 phosphate <=> ribose 5 phosphate + D Xylulose5 phosphate  (cytosol_0)
   Genes: ((fig|1367212.3.peg.3272) or (fig|1367212.3.peg.3385) or (fig|1367212.3.peg.2331) or (fig|1367212.3.peg.3182) or (fig|1367212.3.peg.2224) or (fig|1367212.3.peg.5371) or (fig|1367212.3.peg.4519)) or ((fig|1367212.3.peg.2330) or (fig|1367212.3.peg.3384) or (fig|1367212.3.peg.5325) or (fig|1367212.3.peg.3183) or (fig|1367212.3.peg.2225) or (fig|1367212.3.peg.3273) or (fig|1367212.3.peg.4520))

34. uracil hydro lyase adding D ribose 5 phosphatepseudouridine 5 phosphate forming (modelA_rxn00776_c0)
   Uracil + ribose 5 phosphate => H2O + Pseudouridine 5 phosphate  (cytosol_0)
   Genes: (((fig|1367212.3.peg.2773) or (fig|1367212.3.peg.769)) and ((fig|1367212.3.peg.1346) or (fig|1367212.3.peg.1334))) or unknown genes and (fig|1367212.3.peg.2912) and ((fig|1367212.3.peg.2227) or (fig|1367212.3.peg.1428)) and ((fig|1367212.3.peg.53) or (fig|1367212.3.peg.4093)) and (fig|1367212.3.peg.156))

35. ATP D ribose 5 phosphate diphosphotransferase (modelA_rxn00770_c0)
   ATP + ribose 5 phosphate <=> AMP + H + PRPP  (cytosol_0)
   Genes: (fig|1367212.3.peg.2589) or (fig|1367212.3.peg.221) or (fig|1367212.3.peg.3664)

36. IMP diphosphate phospho D ribosyltransferase (modelA_rxn00836_c0)
   PRPP + HYXN => PPi + H + IMP  (cytosol_0)
   Genes: (fig|1367212.3.peg.1920) or (fig|1367212.3.peg.4001)

37. IMP L aspartate ligase GDP forming (modelA_rxn00838_c0)
   GTP + L Aspartate + IMP => Phosphate + GDP + 2 H + Adenylosuccinate  (cytosol_0)
   Genes: (fig|1367212.3.peg.2897) or (fig|1367212.3.peg.391)

38. N6 1 2 dicarboxyethylAMP AMP lyase fumarate forming (modelA_rxn00800_c0)
   Adenylosuccinate <=> AMP + Fumarate  (cytosol_0)
   Genes: ((fig|1367212.3.peg.3563) or (fig|1367212.3.peg.1404)) or ((fig|1367212.3.peg.3563) or (fig|1367212.3.peg.1404))

39. 2 Nomega L argininosuccinate arginine lyase fumarate forming (modelA_rxn00802_c0)
   L Argininosuccinate <=> L Arginine + Fumarate  (cytosol_0)
   Genes: (fig|1367212.3.peg.4936) or (fig|1367212.3.peg.1539)

40. R05465 (modelA_rxn03762_c0)
   L Arginine + Glyceraldehyde3 phosphate <=> Phosphate + H + L N2 2 Carboxyethylarginine  (cytosol_0)
   Genes: (fig|1367212.3.peg.4842) or (fig|1367212.3.peg.2434) or (fig|1367212.3.peg.896) or (fig|1367212.3.peg.3675) or (fig|1367212.3.peg.2198)

41. L arginine carboxy lyase agmatine forming (modelA_rxn00405_c0)
   L Arginine + H => CO2 + Agmatine  (cytosol_0)
   Genes: (fig|1367212.3.peg.673) or (fig|1367212.3.peg.968) or (fig|1367212.3.peg.5268) or (fig|1367212.3.peg.3502)

42. Agmatine amidinohydrolase (modelA_rxn00858_c0)
   H2O + Agmatine => Urea + Putrescine  (cytosol_0)
   Genes: (fig|1367212.3.peg.5270) or (fig|1367212.3.peg.3119)

43. Biuret amidohydrolase (modelA_rxn03848_c0)
   H2O + H + Biuret <=> CO2 + NH3 + Urea  (cytosol_0)
   Genes: (fig|1367212.3.peg.915) or (fig|1367212.3.peg.2587) or (fig|1367212.3.peg.3612)

44. Spermidine putrescine 4 aminobutyltransferase propane 1 3 diamine forming (modelA_rxn01405_c0)
   Putrescine + Spermidine <=> 1 3 Propanediamine + Homospermidine  (cytosol_0)
   Genes: fig|1367212.3.peg.3968

45. putrescine putrescine 4 aminobutyltransferase ammonia forming (modelA_rxn00015_c0)
   2 Putrescine <=> NH3 + Homospermidine  (cytosol_0)
   Genes: fig|1367212.3.peg.3968

46. S adenosylmethioninamine putrescine 3 aminopropyltransferase (modelA_rxn01406_c0)
   Putrescine + S Adenosylmethioninamine => H + 5 Methylthioadenosine + Spermidine  (cytosol_0)
   Genes: (fig|1367212.3.peg.2285) or (fig|1367212.3.peg.3118) or (fig|1367212.3.peg.969) or (fig|1367212.3.peg.5269)

47. S adenosyl L methionine S adenosyl L methionine 3 amino 3 carboxypropyltransferase (modelA_rxn00055_c0)
   3 S Adenosyl L methionine <=> 4 H + 3 5 Methylthioadenosine + Nicotianamine  (cytosol_0)
   Genes: (fig|1367212.3.peg.3970) or (fig|1367212.3.peg.3131) or (fig|1367212.3.peg.3158)

48. GramPositiveBiomass auto biomass (modelA_biomass0)
   41.2914 ATP + 0.00793966 NAD + 0.00793966 NADP + 0.00793966 CoA + 0.00793966 FAD + 0.00793966 Pyridoxal phosphate + 0.00793966 S Adenosyl L methionine + 0.261005 L Glutamate + 0.00793966 Heme + 0.00793966 Mn2 + 0.409331 Glycine + 0.00793966 Zn2 + 0.267561 L Alanine + 0.0424026 GTP + 0.323695 L Lysine + 0.148326 L Aspartate + 0.00793966 GSH + 0.00793966 Sulfate + 0.193398 L Arginine + 0.0261242 CTP + 0.261005 L Glutamine + 0.216753 L Serine + 0.00793966 TPP + 0.00793966 Cu2 + 0.113498 L Methionine + 0.0282247 UTP + 0.00793966 Ca2 + 0.0544956 L Tryptophan + 0.176189 L Phenylalanine + 41.257 H + 0.11104 L Tyrosine + 0.056954 L Cysteine + 0.00793966 Tetrahydrofolate + 0.00793966 Cl + 0.34746 L Leucine + 0.015561 dATP + 0.00793966 Putrescine + 0.0819482 L Histidine + 0.161028 L Proline + 0.148326 L Asparagine + 0.00793966 Co2 + 0.307716 L Valine + 0.186842 L Threonine + 0.00793966 Calomide + 0.00793966 10 Formyltetrahydrofolate + 0.00793966 K + 0.00793966 Riboflavin + 0.0113146 dGTP + 0.00793966 Mg + 0.00793966 Spermidine + 0.270429 L Isoleucine + 0.00793966 5 Methyltetrahydrofolate + 0.0113146 dCTP + 0.015561 TTP + 0.00793966 Siroheme + 0.00180606 Bactoprenyl diphosphate + 0.00793966 Fe2 + 0.00793966 fe3 + 0.00180606 tcam + 0.00793966 ACP + 0.00793966 2 Demethylmenaquinone 8 + 0.00793966 Menaquinone 8 + 0.00858713 phosphatidylethanolamine dioctadecanoyl + 0.00858713 Phosphatidylglycerol dioctadecanoyl + 0.00793966 Ubiquinone 8 + 0.00180606 Peptidoglycan polymer n subunits + 0.00180606 glycerol teichoic acid n45 linked unsubstituted + 0.00180606 glycerol teichoic acid n45 linked D ala substituted + 0.00180606 glycerol teichoic acid n45 linked glucose substituted + 0.00858713 Diisoheptadecanoylphosphatidylethanolamine + 0.00858713 Dianteisoheptadecanoylphosphatidylethanolamine + 0.00858713 Diisoheptadecanoylphosphatidylglycerol + 0.00858713 Dianteisoheptadecanoylphosphatidylglycerol + 0.00180606 Stearoyllipoteichoic acid n24 linked unsubstituted + 0.00180606 Isoheptadecanoyllipoteichoic acid n24 linked unsubstituted + 0.00180606 Anteisoheptadecanoyllipoteichoic acid n24 linked unsubstituted + 0.00180606 Stearoyllipoteichoic acid n24 linked glucose substituted + 0.00180606 Isoheptadecanoyllipoteichoic acid n24 linked glucose substituted + 0.00180606 Anteisoheptadecanoyllipoteichoic acid n24 linked glucose substituted + 0.00180606 Stearoyllipoteichoic acid n24 linked N acetyl D glucosamine + 0.00180606 Isoheptadecanoyllipoteichoic acid n24 linked N acetyl D glucosamine + 0.00180606 Anteisoheptadecanoyllipoteichoic acid n24 linked N acetyl D glucosamine + 0.00180606 Stearoyllipoteichoic acid n24 linked D alanine substituted + 0.00180606 Isoheptadecanoyllipoteichoic acid n24 linked D alanine substituted + 0.00180606 Anteisoheptadecanoyllipoteichoic acid n24 linked D alanine substituted + 0.00858713 Stearoylcardiolipin B subtilis + 0.00858713 Isoheptadecanoylcardiolipin B subtilis + 0.00858713 Anteisoheptadecanoylcardiolipin B subtilis + Protein biosynthesis + DNA replication + RNA transcription => 45.354 H2O + 41.257 ADP + 41.2491 Phosphate + 0.184897 PPi + 0.00793966 Dimethylbenzimidazole + 0.00793966 Cobinamide + Biomass + 0.00793966 apo ACP + 0.00722423 Peptidoglycan polymer n 1 subunits  (cytosol_0)

49. Nicotinate nucleotide dimethylbenzimidazole phospho D ribosyltransferase (modelA_rxn02897_c0)
   Nicotinate ribonucleotide + Dimethylbenzimidazole => H + Niacin + alpha Ribazole 5 phosphate  (cytosol_0)
   Genes: unknown gene

50. Nicotinate D ribonucleoside orthophosphate ribosyltransferase (modelA_rxn01647_c0)
   Phosphate + Nicotinate D ribonucleoside <=> H + Niacin + Ribose 1 phosphate  (cytosol_0)
   Genes: (fig|1367212.3.peg.2410) or (fig|1367212.3.peg.1693)

51. Nicotinate D ribonucleotide diphosphate phosphoribosyltransferase (modelA_rxn01265_c0)
   PPi + Nicotinate ribonucleotide <=> PRPP + Niacin  (cytosol_0)
   Genes: (fig|1367212.3.peg.3347) or (fig|1367212.3.peg.175)

52. 1 5 phospho D ribosyl ATP diphosphate phospho alpha D ribosyl transferase (modelA_rxn00789_c0)
   ATP + PRPP => PPi + H + Phosphoribosyl ATP  (cytosol_0)
   Genes: ((fig|1367212.3.peg.87) or (fig|1367212.3.peg.238)) or (unknown gene and ((fig|1367212.3.peg.86) or (fig|1367212.3.peg.237)))

53. Phosphoribosyl ATP pyrophosphohydrolase (modelA_rxn02834_c0)
   H2O + Phosphoribosyl ATP => PPi + 2 H + Phosphoribosyl AMP  (cytosol_0)
   Genes: ((fig|1367212.3.peg.258) or (fig|1367212.3.peg.257) or (fig|1367212.3.peg.95)) and ((fig|1367212.3.peg.258) or (fig|1367212.3.peg.257) or (fig|1367212.3.peg.94) or (fig|1367212.3.peg.95))

54. 1 5 phospho D ribosyl AMP 1 6 hydrolase (modelA_rxn02835_c0)
   H2O + Phosphoribosyl AMP <=> phosphoribosylformiminoaicar phosphate  (cytosol_0)
   Genes: ((fig|1367212.3.peg.258) or (fig|1367212.3.peg.257) or (fig|1367212.3.peg.95)) and ((fig|1367212.3.peg.258) or (fig|1367212.3.peg.257) or (fig|1367212.3.peg.94) or (fig|1367212.3.peg.95))

55. N 5 Phospho D ribosylformimino 5 amino 1 5 phospho D ribosyl 4 imidazolecarboxamide ketol isomerase (modelA_rxn03175_c0)
   H + phosphoribosylformiminoaicar phosphate <=> phosphoribulosylformimino AICAR phosphate  (cytosol_0)
   Genes: (fig|1367212.3.peg.92) or (fig|1367212.3.peg.243)

56. R04558 (modelA_rxn03135_c0)
   L Glutamine + phosphoribulosylformimino AICAR phosphate => L Glutamate + 2 H + D erythro imidazol glycerol phosphate + AICAR  (cytosol_0)
   Genes: ((fig|1367212.3.peg.2304) or (fig|1367212.3.peg.93) or (fig|1367212.3.peg.5212)) and ((fig|1367212.3.peg.5213) or (fig|1367212.3.peg.91))

57. ATP L glutamate 5 phosphotransferase (modelA_rxn00179_c0)
   ATP + L Glutamate <=> ADP + L Glutamyl 5 phosphate  (cytosol_0)
   Genes: (fig|1367212.3.peg.1053) or (fig|1367212.3.peg.2481)

58. L glutamate 5 semialdehyde NADP 5 oxidoreductase phosphorylating (modelA_rxn02373_c0)
   NADPH + H + L Glutamyl 5 phosphate => NADP + Phosphate + L Glutamate5 semialdehyde  (cytosol_0)
   Genes: (fig|1367212.3.peg.2480) or (fig|1367212.3.peg.1462)

59. R03314 (modelA_rxn02374_c0)
   L Glutamate5 semialdehyde => H2O + H + 1 Pyrroline 5 carboxylate  (cytosol_0)
   Genes: unknown gene

60. L Proline NADP 5 oxidoreductase (modelA_rxn00931_c0)
   NADP + L Proline <=> NADPH + 2 H + 1 Pyrroline 5 carboxylate  (cytosol_0)
   Genes: (fig|1367212.3.peg.133) or (fig|1367212.3.peg.1544)

61. L Proline NAD 5 oxidoreductase (modelA_rxn00929_c0)
   NAD + L Proline <=> NADH + 2 H + 1 Pyrroline 5 carboxylate  (cytosol_0)
   Genes: (fig|1367212.3.peg.133) or (fig|1367212.3.peg.1544)

62. 10 Formyltetrahydrofolate L glutamate ligase ADP forming (modelA_rxn01210_c0)
   ATP + L Glutamate + 10 Formyltetrahydrofolate => ADP + Phosphate + H + 10 Formyl THF L glutamate  (cytosol_0)
   Genes: ((fig|1367212.3.peg.4354) or (fig|1367212.3.peg.70)) and ((fig|1367212.3.peg.4354) or (fig|1367212.3.peg.70))

63. acetyl CoA L glutamate N acetyltransferase (modelA_rxn00192_c0)
   Acetyl CoA + L Glutamate => CoA + H + N Acetyl L glutamate  (cytosol_0)
   Genes: (fig|1367212.3.peg.2408) or (fig|1367212.3.peg.4934)

64. N2 Acetyl L ornithine L glutamate N acetyltransferase (modelA_rxn01636_c0)
   L Glutamate + N Acetylornithine <=> Ornithine + N Acetyl L glutamate  (cytosol_0)
   Genes: (fig|1367212.3.peg.2408) or (fig|1367212.3.peg.4934)

65. L ornithine carboxy lyase putrescine forming (modelA_rxn00470_c0)
   Ornithine + H => CO2 + Putrescine  (cytosol_0)
   Genes: (fig|1367212.3.peg.3320) or (fig|1367212.3.peg.3937)

66. L arginine taurine amidinotransferase (modelA_rxn14301_c0)
   L Arginine + Taurine <=> Ornithine + Taurocyamine  (cytosol_0)
   Genes: fig|1367212.3.peg.2207

67. L Arginine glycine amidinotransferase (modelA_rxn00404_c0)
   Glycine + L Arginine <=> Ornithine + Glycocyamine  (cytosol_0)
   Genes: fig|1367212.3.peg.2207

68. L Arginine 4 aminobutanoate amidinotransferase (modelA_rxn01461_c0)
   L Arginine + GABA <=> Ornithine + 4 Guanidinobutanoate  (cytosol_0)
   Genes: fig|1367212.3.peg.2207

69. Carbamoyl phosphate L ornithine carbamoyltransferase (modelA_rxn01019_c0)
   Ornithine + Carbamoylphosphate => Phosphate + H + Citrulline  (cytosol_0)
   Genes: (fig|1367212.3.peg.2342) or (fig|1367212.3.peg.4931)

70. L Citrulline L aspartate ligase AMP forming (modelA_rxn01434_c0)
   ATP + L Aspartate + Citrulline <=> PPi + AMP + 2 H + L Argininosuccinate  (cytosol_0)
   Genes: (fig|1367212.3.peg.4937) or (fig|1367212.3.peg.1540)

71. ATP N acetyl L glutamate 5 phosphotransferase (modelA_rxn01917_c0)
   ATP + N Acetyl L glutamate <=> ADP + n acetylglutamyl phosphate  (cytosol_0)
   Genes: ((fig|1367212.3.peg.525) or (fig|1367212.3.peg.4933)) or ((fig|1367212.3.peg.525) or (fig|1367212.3.peg.4933))

72. N acetyl L glutamate 5 semialdehyde NADP 5 oxidoreductase phosphrylating (modelA_rxn02465_c0)
   NADPH + H + n acetylglutamyl phosphate => NADP + Phosphate + 2 Acetamido 5 oxopentanoate  (cytosol_0)
   Genes: (fig|1367212.3.peg.526) or (fig|1367212.3.peg.4935)

73. N2 Acetyl L ornithine 2 oxoglutarate aminotransferase (modelA_rxn01637_c0)
   2 Oxoglutarate + N Acetylornithine <=> L Glutamate + 2 Acetamido 5 oxopentanoate  (cytosol_0)
   Genes: (fig|1367212.3.peg.260) or (fig|1367212.3.peg.4932)

74. 5 Amino 2 oxopentanoate 2 oxoglutarate aminotransferase (modelA_rxn02320_c0)
   2 Oxoglutarate + L histidinol phosphate <=> L Glutamate + imidazole acetol phosphate  (cytosol_0)
   Genes: ((fig|1367212.3.peg.240) or (fig|1367212.3.peg.89) or (fig|1367212.3.peg.2754)) and (fig|1367212.3.peg.2754)

75. L glutamate tRNAGlu ligase AMP forming (modelA_rxn06937_c0)
   ATP + L Glutamate + tRNA Glu => PPi + AMP + H + L Glutamyl tRNA Glu  (cytosol_0)
   Genes: (fig|1367212.3.peg.2443) or (fig|1367212.3.peg.4945)

76. L Isoleucine 2 oxoglutarate aminotransferase (modelA_rxn01575_c0)
   2 Oxoglutarate + L Isoleucine <=> L Glutamate + 3MOP  (cytosol_0)
   Genes: (fig|1367212.3.peg.3535) or (fig|1367212.3.peg.2884)

77. L glutamine D fructose 6 phosphate isomerase deaminating (modelA_rxn00555_c0)
   L Glutamine + D fructose 6 phosphate <=> L Glutamate + D Glucosamine phosphate  (cytosol_0)
   Genes: (fig|1367212.3.peg.5359) or (fig|1367212.3.peg.3315)

78. L glutamate NAD oxidoreductase deaminating (modelA_rxn00182_c0)
   H2O + NAD + L Glutamate <=> NADH + NH3 + 2 Oxoglutarate + H  (cytosol_0)
   Genes: fig|1367212.3.peg.4586

79. L tyrosine 2 oxoglutarate aminotransferase (modelA_rxn00527_c0)
   2 Oxoglutarate + L Tyrosine <=> L Glutamate + p hydroxyphenylpyruvate  (cytosol_0)
   Genes: ((fig|1367212.3.peg.4647) or (fig|1367212.3.peg.978) or (fig|1367212.3.peg.648) or (fig|1367212.3.peg.839)) or (((fig|1367212.3.peg.240) or (fig|1367212.3.peg.89) or (fig|1367212.3.peg.2754)) and (fig|1367212.3.peg.2754))

80. 5 Formyltetrahydrofolate L glutamate N formiminotransferase (modelA_rxn02283_c0)
   L Glutamate + 5 Formyltetrahydrofolate <=> H + Tetrahydrofolate + N Formyl L glutamate  (cytosol_0)
   Genes: (fig|1367212.3.peg.3611) or (fig|1367212.3.peg.916)

81. glycine synthase (modelA_rxn00908_c0)
   NAD + Glycine + Tetrahydrofolate <=> NADH + CO2 + NH3 + 5 10 Methylenetetrahydrofolate  (cytosol_0)
   Genes: (fig|1367212.3.peg.3816) or (fig|1367212.3.peg.2590)

82. 5 methyltetrahydrofolate NADP oxidoreductase (modelA_rxn00910_c0)
   NADP + 5 Methyltetrahydrofolate <=> NADPH + H + 5 10 Methylenetetrahydrofolate  (cytosol_0)
   Genes: (fig|1367212.3.peg.246) or (fig|1367212.3.peg.806)

83. 5 10 methylenetetrahydrofolate NADP oxidoreductase (modelA_rxn00907_c0)
   NADP + 5 10 Methylenetetrahydrofolate <=> NADPH + 5 10 Methenyltetrahydrofolate  (cytosol_0)
   Genes: ((fig|1367212.3.peg.1803) or (fig|1367212.3.peg.1554)) and ((fig|1367212.3.peg.1803) or (fig|1367212.3.peg.1554))

84. 5 10 Methenyltetrahydrofolate 5 hydrolase decyclizing (modelA_rxn01211_c0)
   H2O + 5 10 Methenyltetrahydrofolate <=> H + 10 Formyltetrahydrofolate  (cytosol_0)
   Genes: ((fig|1367212.3.peg.4990) or (fig|1367212.3.peg.934)) or (((fig|1367212.3.peg.1803) or (fig|1367212.3.peg.1554)) and ((fig|1367212.3.peg.1803) or (fig|1367212.3.peg.1554)))

85. Formate tetrahydrofolate ligase ADP forming (modelA_rxn00690_c0)
   ATP + Formate + Tetrahydrofolate <=> ADP + Phosphate + 10 Formyltetrahydrofolate  (cytosol_0)
   Genes: (fig|1367212.3.peg.4990) or (fig|1367212.3.peg.934)

86. 10 Formyltetrahydrofolate 5 phosphoribosyl 5 amino 4 imidazolecarboxamide formyltransferase (modelA_rxn03137_c0)
   10 Formyltetrahydrofolate + AICAR <=> Tetrahydrofolate + FAICAR  (cytosol_0)
   Genes: ((fig|1367212.3.peg.3817) or (fig|1367212.3.peg.2588)) and ((fig|1367212.3.peg.3817) or (fig|1367212.3.peg.2588))

87. R04326 (modelA_rxn03005_c0)
   2 H + Tetrahydrofolate + N Formyl GAR <=> H2O + 5 10 Methenyltetrahydrofolate + GAR  (cytosol_0)
   Genes: (fig|1367212.3.peg.3816) or (fig|1367212.3.peg.2590)

88. S Aminomethyldihydrolipoylprotein 6S tetrahydrofolate aminomethyltransferase ammonia forming (modelA_rxn01652_c0)
   H2O + 5 10 Methenyltetrahydrofolate <=> H + 5 Formyltetrahydrofolate  (cytosol_0)
   Genes: (fig|1367212.3.peg.3816) or (fig|1367212.3.peg.2590)

89. 5 Formyltetrahydrofolate cyclo ligase ADP forming (modelA_rxn01653_c0)
   ATP + 5 Formyltetrahydrofolate => ADP + Phosphate + 5 10 Methenyltetrahydrofolate  (cytosol_0)
   Genes: (fig|1367212.3.peg.1526) or (fig|1367212.3.peg.1179)

90. 10 Formyltetrahydrofolate 5 phosphoribosylglycinamide formyltransferase (modelA_rxn03004_c0)
   10 Formyltetrahydrofolate + GAR <=> H + Tetrahydrofolate + N Formyl GAR  (cytosol_0)
   Genes: ((fig|1367212.3.peg.3816) or (fig|1367212.3.peg.2590)) or ((fig|1367212.3.peg.3816) or (fig|1367212.3.peg.2590))

91. 5 Methyltetrahydrofolate L homocysteine S methyltransferase (modelA_rxn00693_c0)
   Homocysteine + 5 Methyltetrahydrofolate <=> L Methionine + Tetrahydrofolate  (cytosol_0)
   Genes: ((fig|1367212.3.peg.4422) or (fig|1367212.3.peg.4004) or (fig|1367212.3.peg.2504)) or (fig|1367212.3.peg.4003)

92. ATP L methionine S adenosyltransferase (modelA_rxn00126_c0)
   H2O + ATP + L Methionine => Phosphate + PPi + S Adenosyl L methionine + H  (cytosol_0)
   Genes: (fig|1367212.3.peg.383) or (fig|1367212.3.peg.1073) or (fig|1367212.3.peg.3114)

93. R07481 (modelA_rxn07312_c0)
   S Adenosyl L methionine + Cycloartenol <=> S Adenosyl homocysteine + H + 24 Methylenecycloartanol  (cytosol_0)
   Genes: fig|1367212.3.peg.3824

94. S adenosyl L methionine S coclaurine N methyltransferase (modelA_rxn03208_c0)
   S Adenosyl L methionine + S Coclaurine <=> S Adenosyl homocysteine + H + S N Methylcoclaurine  (cytosol_0)
   Genes: fig|1367212.3.peg.2132

95. S Adenosyl L methionine zymosterol C methyltransferase (modelA_rxn03063_c0)
   S Adenosyl L methionine + Zymosterol <=> S Adenosyl homocysteine + H + Fecosterol  (cytosol_0)
   Genes: fig|1367212.3.peg.3824

96. S Adenosyl L homocysteine hydrolase (modelA_rxn00141_c0)
   H2O + S Adenosyl homocysteine <=> Homocysteine + Adenosine  (cytosol_0)
   Genes: fig|1367212.3.peg.2413

97. Adenosine phosphate alpha D ribosyltransferase (modelA_rxn01138_c0)
   Phosphate + Adenosine <=> Adenine + Ribose 1 phosphate  (cytosol_0)
   Genes: (fig|1367212.3.peg.2410) or (fig|1367212.3.peg.1693)

98. AMP diphosphate phospho D ribosyltransferase (modelA_rxn00139_c0)
   PRPP + Adenine => PPi + AMP + H  (cytosol_0)
   Genes: (fig|1367212.3.peg.2123) or (fig|1367212.3.peg.1757)

99. Deoxyadenosine orthophosphate ribosyltransferase (modelA_rxn01859_c0)
   Phosphate + Deoxyadenosine <=> Adenine + deoxyribose 1 phosphate  (cytosol_0)
   Genes: (fig|1367212.3.peg.2410) or (fig|1367212.3.peg.1693)

100. 2 deoxy D ribose 1 phosphate 1 5 phosphomutase (modelA_rxn01986_c0)
   deoxyribose 1 phosphate <=> deoxyribose 5 phosphate  (cytosol_0)
   Genes: (fig|1367212.3.peg.349) or (fig|1367212.3.peg.1420)

101. 2 deoxy D ribose 5 phosphate acetaldehyde lyase D glyceraldehyde 3 phosphate forming (modelA_rxn00784_c0)
   deoxyribose 5 phosphate <=> Acetaldehyde + Glyceraldehyde3 phosphate  (cytosol_0)
   Genes: fig|1367212.3.peg.4656

102. acetaldehyde NAD oxidoreductase CoA acetylating (modelA_rxn00171_c0)
   NAD + CoA + Acetaldehyde <=> NADH + Acetyl CoA + H  (cytosol_0)
   Genes: (fig|1367212.3.peg.1996) or (fig|1367212.3.peg.1147) or (fig|1367212.3.peg.2100)

103. Malonyl CoA pyruvate carboxytransferase (modelA_rxn00258_c0)
   Pyruvate + Malonyl CoA <=> Acetyl CoA + Oxaloacetate  (cytosol_0)
   Genes: (fig|1367212.3.peg.3839) or (fig|1367212.3.peg.1750)

104. acetyl CoA 3 methyl 2 oxobutanoate C acetyltransferase thioester hydrolysing carboxymethyl forming (modelA_rxn00902_c0)
   H2O + Acetyl CoA + 3 Methyl 2 oxobutanoate => CoA + H + 2 Isopropylmalate  (cytosol_0)
   Genes: (fig|1367212.3.peg.4504) or (fig|1367212.3.peg.2556)

105. 2 Isopropylmalate hydro lyase (modelA_rxn02789_c0)
   2 Isopropylmalate <=> H2O + 2 Isopropylmaleate  (cytosol_0)
   Genes: (fig|1367212.3.peg.3646) or (fig|1367212.3.peg.3647) or ((fig|1367212.3.peg.3647) and (fig|1367212.3.peg.3646))

106. 3 Isopropylmalate hydro lyase (modelA_rxn02811_c0)
   3 Isopropylmalate <=> H2O + 2 Isopropylmaleate  (cytosol_0)
   Genes: (fig|1367212.3.peg.3646) or (fig|1367212.3.peg.3647) or ((fig|1367212.3.peg.3647) and (fig|1367212.3.peg.3646))

107. pyruvate ferredoxin oxidoreductase (modelA_rxn05938_c0)
   CO2 + Acetyl CoA + H + Reducedferredoxin <=> CoA + Pyruvate + Oxidizedferredoxin  (cytosol_0)
   Genes: (fig|1367212.3.peg.1815) or (fig|1367212.3.peg.3751) or (fig|1367212.3.peg.4853) or (fig|1367212.3.peg.4347)

108. S 2 Methyl 3 oxopropanoyl CoA pyruvate carboxyltransferase (modelA_rxn00678_c0)
   Pyruvate + D methylmalonyl CoA <=> Oxaloacetate + Propionyl CoA  (cytosol_0)
   Genes: (fig|1367212.3.peg.3839) or (fig|1367212.3.peg.1750)

109. ITP oxaloacetate carboxy lyase adding ITP phosphoenolpyruvate forming (modelA_rxn00519_c0)
   Oxaloacetate + ITP <=> CO2 + Phosphoenolpyruvate + IDP  (cytosol_0)
   Genes: fig|1367212.3.peg.147

110. ATP pyruvate 2 O phosphotransferase (modelA_rxn00148_c0)
   ATP + Pyruvate <=> ADP + Phosphoenolpyruvate + H  (cytosol_0)
   Genes: (fig|1367212.3.peg.2280) or (fig|1367212.3.peg.3203)

111. phosphoenolpyruvate N acetyl D mannosamine C 1 carboxyvinyltransferase phosphate hydrolysing 2 carboxy 2 oxoethyl forming (modelA_rxn01316_c0)
   H2O + Phosphoenolpyruvate + N Acetyl D mannosamine => Phosphate + Neu5Ac  (cytosol_0)
   Genes: fig|1367212.3.peg.4916

112. CTP N acetylneuraminate cytidylyltransferase (modelA_rxn00827_c0)
   CTP + Neu5Ac => PPi + H + CMP N acetylneuraminate  (cytosol_0)
   Genes: fig|1367212.3.peg.4914

113. R05113 (modelA_rxn03463_c0)
   CMP N acetylneuraminate + GT1a <=> CMP + H + GQ1  (cytosol_0)
   Genes: (fig|1367212.3.peg.2363) or (fig|1367212.3.peg.109)

114. Acylneuraminyl hydrolase (modelA_rxn03465_c0)
   Neu5Ac + GT1b <=> H2O + GQ1  (cytosol_0)
   Genes: (fig|1367212.3.peg.4794) or (fig|1367212.3.peg.4049) or (fig|1367212.3.peg.2728) or (fig|1367212.3.peg.4781) or (fig|1367212.3.peg.5240) or (fig|1367212.3.peg.5140) or (fig|1367212.3.peg.2929)

115. R04661 (modelA_rxn03185_c0)
   CMP N acetylneuraminate + GD1a <=> CMP + H + GT1b  (cytosol_0)
   Genes: (fig|1367212.3.peg.2363) or (fig|1367212.3.peg.109)

116. R05117 (modelA_rxn03467_c0)
   H2O + GT1b <=> Neu5Ac + GD1b  (cytosol_0)
   Genes: (fig|1367212.3.peg.4794) or (fig|1367212.3.peg.4049) or (fig|1367212.3.peg.2728) or (fig|1367212.3.peg.4781) or (fig|1367212.3.peg.5240) or (fig|1367212.3.peg.5140) or (fig|1367212.3.peg.2929)

117. Acylneuraminyl hydrolase (modelA_rxn02821_c0)
   Neu5Ac + Cerebroside <=> H2O + GM4  (cytosol_0)
   Genes: (fig|1367212.3.peg.4794) or (fig|1367212.3.peg.4049) or (fig|1367212.3.peg.2728) or (fig|1367212.3.peg.4781) or (fig|1367212.3.peg.5240) or (fig|1367212.3.peg.5140) or (fig|1367212.3.peg.2929)

118. R04634 (modelA_rxn06752_c0)
   H2O + GM2 <=> Neu5Ac + GA2  (cytosol_0)
   Genes: (fig|1367212.3.peg.4794) or (fig|1367212.3.peg.4049) or (fig|1367212.3.peg.2728) or (fig|1367212.3.peg.4781) or (fig|1367212.3.peg.5240) or (fig|1367212.3.peg.5140) or (fig|1367212.3.peg.2929)

119. R03491 (modelA_rxn06394_c0)
   Neu5Ac + LacCer <=> H2O + GM3  (cytosol_0)
   Genes: (fig|1367212.3.peg.4794) or (fig|1367212.3.peg.4049) or (fig|1367212.3.peg.2728) or (fig|1367212.3.peg.4781) or (fig|1367212.3.peg.5240) or (fig|1367212.3.peg.5140) or (fig|1367212.3.peg.2929)

120. CMP N acetylneuraminate alpha N acetylneuraminyl 2 3 beta D galactoside alpha 2 8 N acetylneuraminyltransferase (modelA_rxn06735_c0)
   CMP N acetylneuraminate + GM3 <=> CMP + H + GD3  (cytosol_0)
   Genes: (fig|1367212.3.peg.2363) or (fig|1367212.3.peg.109)

121. R04650 (modelA_rxn06760_c0)
   Neu5Ac + GM1 <=> H2O + GD1a  (cytosol_0)
   Genes: (fig|1367212.3.peg.4794) or (fig|1367212.3.peg.4049) or (fig|1367212.3.peg.2728) or (fig|1367212.3.peg.4781) or (fig|1367212.3.peg.5240) or (fig|1367212.3.peg.5140) or (fig|1367212.3.peg.2929)

122. Gal beta1 3GalNAc beta1 4Gal beta1 4Glc beta1 1Cer galactohydrolase (modelA_rxn03462_c0)
   H2O + GA1 <=> Galactose + GA2  (cytosol_0)
   Genes: (fig|1367212.3.peg.4309) or (fig|1367212.3.peg.2399) or (fig|1367212.3.peg.610) or (fig|1367212.3.peg.4595) or (fig|1367212.3.peg.3076) or (fig|1367212.3.peg.2721) or (fig|1367212.3.peg.3653) or (fig|1367212.3.peg.2338)

123. beta D Galactosyl 1 4 beta D glucosylceramide galactohydrolase (modelA_rxn11567_c0)
   H2O + LacCer <=> Galactose + Glucocerebroside  (cytosol_0)
   Genes: (fig|1367212.3.peg.4309) or (fig|1367212.3.peg.2399) or (fig|1367212.3.peg.610) or (fig|1367212.3.peg.4595) or (fig|1367212.3.peg.3076) or (fig|1367212.3.peg.2721) or (fig|1367212.3.peg.3653) or (fig|1367212.3.peg.2338)

124. Lactose galactohydrolase (modelA_rxn00816_c0)
   H2O + LACT <=> D Glucose + Galactose  (cytosol_0)
   Genes: ((fig|1367212.3.peg.4309) or (fig|1367212.3.peg.2399) or (fig|1367212.3.peg.610) or (fig|1367212.3.peg.4595) or (fig|1367212.3.peg.3076) or (fig|1367212.3.peg.2721) or (fig|1367212.3.peg.3653) or (fig|1367212.3.peg.2338)) or ((fig|1367212.3.peg.4309) or (fig|1367212.3.peg.2399) or (fig|1367212.3.peg.610) or (fig|1367212.3.peg.4595) or (fig|1367212.3.peg.3076) or (fig|1367212.3.peg.2721) or (fig|1367212.3.peg.3653) or (fig|1367212.3.peg.2338))

125. Maltodextrin glucosidase maltopentaose (modelA_rxn08934_c0)
   H2O + Maltopentaose <=> D Glucose + Maltotetraose  (cytosol_0)
   Genes: fig|1367212.3.peg.2834

126. sucrose sucrose 1 beta D fructosyltransferase (modelA_rxn00012_c0)
   2 Sucrose <=> D Glucose + 1F beta D Fructosylsucrose  (cytosol_0)
   Genes: (fig|1367212.3.peg.3347) or (fig|1367212.3.peg.175)

127. D Glucose 1 phosphate D glucose 1 phosphate 6 phosphotransferase (modelA_rxn00013_c0)
   2 H + 2 Glucose 1 phosphate <=> D Glucose + D glucose 1 6 biphosphate  (cytosol_0)
   Genes: (fig|1367212.3.peg.1766) or (fig|1367212.3.peg.193) or (fig|1367212.3.peg.4006)

128. D Glucose 1 phosphate D glucose 1 phosphate 6 phosphotransferase (modelA_rxn00705_c0)
   2 H + 2 Glucose 1 phosphate <=> D Glucose + alpha D glucose 1 6 biphosphate  (cytosol_0)
   Genes: (fig|1367212.3.peg.1766) or (fig|1367212.3.peg.193) or (fig|1367212.3.peg.4006)

129. Maltodextrin glucosidase maltotriose (modelA_rxn05746_c0)
   H2O + Amylotriose <=> D Glucose + Maltose  (cytosol_0)
   Genes: fig|1367212.3.peg.2834

130. Maltodextrin glucosidase maltohexaose (modelA_rxn08935_c0)
   H2O + Maltohexaose <=> D Glucose + Maltopentaose  (cytosol_0)
   Genes: fig|1367212.3.peg.2834

131. Maltodextrin glucosidase maltotetraose (modelA_rxn08933_c0)
   H2O + Maltotetraose <=> D Glucose + Amylotriose  (cytosol_0)
   Genes: fig|1367212.3.peg.2834

132. D glucose aldose ketose isomerase (modelA_rxn00223_c0)
   D Glucose <=> D Fructose  (cytosol_0)
   Genes: ((fig|1367212.3.peg.1381) or (fig|1367212.3.peg.4666)) or ((fig|1367212.3.peg.818) or (fig|1367212.3.peg.1322))

133. ATP D fructose 6 phosphotransferase (modelA_rxn00547_c0)
   ATP + D Fructose <=> ADP + H + D fructose 6 phosphate  (cytosol_0)
   Genes: fig|1367212.3.peg.2604

134. ATP D fructose 6 phosphate 1 phosphotransferase (modelA_rxn00545_c0)
   ATP + D fructose 6 phosphate <=> ADP + H + D fructose 1 6 bisphosphate  (cytosol_0)
   Genes: (fig|1367212.3.peg.1530) or (fig|1367212.3.peg.5369) or (fig|1367212.3.peg.3812) or (fig|1367212.3.peg.1714)

135. ATP D fructose 1 phosphate 6 phosphotransferase (modelA_rxn01492_c0)
   ATP + D fructose 1 phosphate <=> ADP + H + D fructose 1 6 bisphosphate  (cytosol_0)
   Genes: (unknown gene and (fig|1367212.3.peg.1206)) or ((fig|1367212.3.peg.3039) or (fig|1367212.3.peg.2325))